myo-inositol biosynthesis in an organism or community that the file does not name
Subsystem of SGB_006 (petemeng/metagenomics-best-practices), a genome-scale metabolic model of an organism or community that the file does not name. It holds 7 reactions and 1 gene.

reaction | equation | compartment | EC | gene rule | PMID
rxn00881_c0: 1D-myo-Inositol 1-phosphate phosphohydrolase | H2O + Inositol 1-phosphate -> Phosphate + L-Inositol | cytosol | 3.1.3.25 | SGB_006__k141_44024_1 | -
rxn00882_c0: 1D-myo-Inositol 4-phosphate phosphohydrolase | H2O + Inositol 4-phosphate -> Phosphate + L-Inositol | cytosol | 3.1.3.25 | SGB_006__k141_44024_1 | -
rxn00883_c0: 1D-myo-Inositol 3-phosphate phosphohydrolase | H2O + Inositol 3-phosphate -> Phosphate + L-Inositol | cytosol | 3.1.3.25 | SGB_006__k141_44024_1 | -
rxn07243_c0: myo-inositol-phosphate phosphohydrolase | H2O + myo-Inositol phosphate -> Phosphate + L-Inositol | cytosol | 3.1.3.25 | SGB_006__k141_44024_1 | -
rxn21253_c0: RXN-10953 | H2O + L-myo-Inositol 5-phosphate -> Phosphate + H+ + L-Inositol | cytosol | 3.1.3.25 | SGB_006__k141_44024_1 | -
rxn21254_c0: RXN-10949 | H2O + (1R,2R,3R,4R,5R,6S)-2,3,4,5,6-pentahydroxycyclohexyl phosphate -> Phosphate + L-Inositol | cytosol | 3.1.3.25 | SGB_006__k141_44024_1 | -
rxn33927_c0: myo-Inositol Synthesis | H2O + D-glucose-6-phosphate -> Phosphate + L-Inositol | cytosol | 3.1.3.25 | SGB_006__k141_44024_1 | -